Galactose metabolism in Granulicatella adiacens ATCC 49175
Subsystem of . (ModelSEED/MicrobiomeNotebooks), a genome-scale metabolic model of Granulicatella adiacens ATCC 49175. It holds 16 reactions and 13 genes.
The model file names no subsystems; reactions are grouped by the subsystem or pathway that their identifiers have in BiGG, VMH, KEGG or MetaCyc, so a group may be only a fragment of its pathway.

reaction | equation | compartment | EC | gene rule | PMID
UTP:D-Tagatose 6-phosphate 1-phosphotransferase | UTP + D-Tagatose 6-phosphate => UDP + H+ + D-Tagatose 1,6-biphosphate | cytosol | 2.7.1.11 | DELAEA_05665 | -
ATP:D-tagatose-6-phosphate 1-phosphotransferase | ATP + D-Tagatose 6-phosphate <=> ADP + H+ + D-Tagatose 1,6-biphosphate | cytosol | 2.7.1.11, 2.7.1.144, 2.7.1.56 | DELAEA_05665 or DELAEA_09160 or DELAEA_09540 | -
ITP:D-Tagatose 6-phosphate 1-phosphotransferase | ITP + D-Tagatose 6-phosphate <=> H+ + IDP + D-Tagatose 1,6-biphosphate | cytosol | 2.7.1.11 | DELAEA_05665 | -
D-tagatose 1,6-bisphosphate D-glyceraldehyde-3-phosphate-lyase (glycerone-phosphate-forming) | D-Tagatose 1,6-biphosphate <=> Glycerone-phosphate + Glyceraldehyde3-phosphate | cytosol | 4.1.2.40 | DELAEA_09190 | -
CTP:D-Tagatose 6-phosphate 1-phosphotransferase | CTP + D-Tagatose 6-phosphate => H+ + CDP + D-Tagatose 1,6-biphosphate | cytosol | 2.7.1.11 | DELAEA_05665 | -
Stachyose fructohydrolase | H2O + Stachyose <=> D-Fructose + Manninotriose | cytosol | 3.2.1.26 | DELAEA_05040 or DELAEA_06100 | -
UDPglucose 4-epimerase | UDP-glucose <=> UDP-galactose | cytosol | 5.1.3.2 | DELAEA_01355 or DELAEA_02720 | -
UDP-D-galactopyranose furanomutase | UDP-galactose <=> UDP-D-galacto-1,4-furanose | cytosol | 5.4.99.9 | DELAEA_02380 | -
UDPglucose:alpha-D-galactose-1-phosphate uridylyltransferase | UDP-glucose + D-Galactose 1-phosphate <=> UDP-galactose + Glucose-1-phosphate | cytosol | 2.7.7.12 | DELAEA_01350 and (DELAEA_01350 or DELAEA_03190) | -
sucrose glucohydrolase | H2O + Sucrose => D-Glucose + D-Fructose | cytosol | 3.2.1.10, 3.2.1.20, 3.2.1.48 | DELAEA_06100 and DELAEA_05040 | -
N-Acetyl-D-galactosamine 6-phosphate amidohydrolase | H2O + N-Acetyl-D-galactosamine 6-phosphate <=> Acetate + D-Galactosamine 6-phosphate | cytosol | 3.5.1.25 | DELAEA_09185 or DELAEA_09185 | -
Raffinose fructohydrolase | H2O + Melitose => D-Fructose + Melibiose | cytosol | 3.2.1.26 | DELAEA_05040 | -
melibiose galactohydrolase | H2O + Melibiose => D-Glucose + Galactose | cytosol | 3.2.1.22 | - | -
D-galactose 1-epimerase | Galactose <=> alpha-D-Galactose | cytosol | - | DELAEA_04860 | -
ATP:D-galactose 1-phosphotransferase | ATP + Galactose => ADP + H+ + D-Galactose 1-phosphate | cytosol | 2.7.1.6 | - | -
UTP:alpha-D-galactose-1-phosphate uridylyltransferase | UTP + D-Galactose 1-phosphate => PPi + UDP-galactose | cytosol | 2.7.7.10 | DELAEA_01350 or DELAEA_03190 | -